One subsystem of Shewanella_oneidensis_MR-1_SEED_model (yw595/SEED), a genome-scale metabolic model of Shewanella oneidensis: 9 reactions and 7 genes.

1. 1-Deoxy-D-xylulose-5-phosphate pyruvate-lyase (carboxylating), EC 2.2.1.7
   Pyruvate + H+ + Glyceraldehyde3-phosphate → CO2 + 1-deoxy-D-xylulose5-phosphate  (cytosol)
   Genes: peg.1413

2. 1-Deoxy-D-xylulose-5-phosphate isomeroreductase, EC 1.1.1.267
   NADP + 2-C-methyl-D-erythritol4-phosphate ⇌ NADPH + H+ + 1-deoxy-D-xylulose5-phosphate  (cytosol)
   Genes: peg.1502

3. isopentenyl-diphosphate:NAD(P)+ oxidoreductase, EC 1.17.1.2
   NADPH + H+ + 1-Hydroxy-2-methyl-2-butenyl 4-diphosphate → H2O + NADP + Isopentenyldiphosphate  (cytosol)
   Genes: peg.3219

4. di-trans,poly-cis-Decaprenyl-diphosphate:isopentenyl-diphosphate, EC 2.5.1.31
   7 Isopentenyldiphosphate + trans,trans,cis-Geranylgeranyl diphosphate → 7 PPi + Bactoprenyl diphosphate  (cytosol)
   Genes: peg.1500

5. Farnesyl diphosphate:Isopentenyl diphosphate farnesyl transferase, EC 2.5.1.-
   Isopentenyldiphosphate + Farnesyldiphosphate → PPi + trans,trans,cis-Geranylgeranyl diphosphate  (cytosol)
   Genes: peg.1500

6. dimethyallyl diphosphate:NADP+ oxidoreductase, EC 1.17.1.2
   NADPH + H+ + 1-Hydroxy-2-methyl-2-butenyl 4-diphosphate → H2O + NADP + DMAPP  (cytosol)
   Genes: peg.3219

7. CTP: 2-C-Methyl-D-erythritol 4-phosphate cytidylyltransferase, EC 2.7.7.60
   CTP + 2-C-methyl-D-erythritol4-phosphate ⇌ PPi + 4--cytidine5-diphospho-2-C-methyl-D-erythritol  (cytosol)
   Genes: peg.3136

8. ATP: 4-(Cytidine 5'-diphospho)-2-C-methyl-D-erythritol, EC 2.7.1.148
   ATP + 4--cytidine5-diphospho-2-C-methyl-D-erythritol ⇌ ADP + 2-phospho-4--cytidine5-diphospho-2-C-methyl-D-erythritol  (cytosol)
   Genes: peg.3485

9. 2-Phospho-4-(cytidine 5'-diphospho)-2-C-methyl-D-erythritol, EC 4.6.1.12
   2-phospho-4--cytidine5-diphospho-2-C-methyl-D-erythritol ⇌ CMP + 2-C-methyl-D-erythritol2-4-cyclodiphosphate  (cytosol)
   Genes: peg.3135

Subsystem: Mevalonate Branch of Isoprenoid Biosynthesis